Pathway: Cysteine and methionine metabolism - Actinoalloteichus sp. AHMU CJ021
KEGG pathway acta00270
Organism: Actinoalloteichus sp. AHMU CJ021 (Prokaryotes > Bacteria > Actinomycetota > Actinoalloteichus)
The steps and any description are KEGG's general ones. This genome's genes are matched to them by orthology.
Class: Metabolism > Amino acid metabolism

Cysteine and methionine are sulfur-containing amino acids. Cysteine is synthesized from serine through different pathways in different organism groups. In bacteria and plants, cysteine is converted from serine (via acetylserine) by transfer of hydrogen sulfide. In animals, methionine-derived homocysteine is used as sulfur source and its condensation product with serine (cystathionine) is converted to cysteine. Cysteine is metabolized to pyruvate in multiple routes. Methionine is an essential amino acid, which animals cannot synthesize. In bacteria and plants, methionine is synthesized from aspartate. S-Adenosylmethionine (SAM), synthesized from methionine and ATP, is a methyl group donor in many important transfer reactions including DNA methylation for regulation of gene expression. SAM may also be used to regenerate methionine in the methionine salvage pathway.

[Methionine degradation (module M00035, complete in this genome)]
(1) L-Methionine => S-Adenosyl-L-methionine. Orthophosphate + Diphosphate + S-Adenosyl-L-methionine <=> ATP + L-Methionine + H2O (R00177, EC 2.5.1.6). Catalysed by S-adenosylmethionine synthetase: C1701_03250.
(2) S-Adenosyl-L-methionine => S-Adenosyl-L-homocysteine. S-Adenosyl-L-methionine + DNA cytosine <=> S-Adenosyl-L-homocysteine + 5-Methylcytosine in DNA (R04858, EC 2.1.1.37). Catalysed by DNA (cytosine-5)-methyltransferase 1: C1701_17120.
(3) S-Adenosyl-L-homocysteine => L-Homocysteine. S-Adenosyl-L-homocysteine + H2O <=> Adenosine + L-Homocysteine (R00192, EC 3.13.2.1). Catalysed by adenosylhomocysteinase: C1701_14740.
(4) L-Serine + L-Homocysteine => L-Cystathionine. L-Serine + L-Homocysteine <=> L-Cystathionine + H2O (R01290, EC 4.2.1.22). Catalysed by cystathionine beta-synthase: C1701_07890.

[Methionine biosynthesis, aspartate => homoserine => methionine (module M00017, partly present)]
(1) L-Aspartate => 4-Phospho-L-aspartate. ATP + L-Aspartate <=> ADP + 4-Phospho-L-aspartate (R00480, EC 2.7.2.4). Catalysed by aspartate kinase: C1701_09870.
(2) 4-Phospho-L-aspartate => L-Aspartate 4-semialdehyde. L-Aspartate 4-semialdehyde + Orthophosphate + NADP+ <=> 4-Phospho-L-aspartate + NADPH + H+ (R02291, EC 1.2.1.11). Catalysed by aspartate-semialdehyde dehydrogenase: C1701_09865.
(3) L-Aspartate 4-semialdehyde <=> L-Homoserine. L-Homoserine + NAD+ <=> L-Aspartate 4-semialdehyde + NADH + H+ (R01773, EC 1.1.1.3). Catalysed by homoserine dehydrogenase: C1701_17580. Alternatively: L-Homoserine + NADP+ <=> L-Aspartate 4-semialdehyde + NADPH + H+ (R01775, EC 1.1.1.3). Catalysed by homoserine dehydrogenase: C1701_17580.
(4) L-Homoserine <=> O-Succinyl-L-homoserine. Reaction R01777. No gene is listed for this step.
(5) O-Succinyl-L-homoserine => L-Cystathionine. O-Succinyl-L-homoserine + L-Cysteine <=> L-Cystathionine + Succinate (R03260, EC 2.5.1.48). Catalysed by cystathionine gamma-synthase: C1701_25105, C1701_07880.
(6) From the product of step 3: L-Homoserine => O-Phospho-L-homoserine. ATP + L-Homoserine <=> ADP + O-Phospho-L-homoserine (R01771, EC 2.7.1.39). Catalysed by homoserine kinase: C1701_17590.
(7) O-Phospho-L-homoserine => L-Cystathionine. Reaction R13363. No gene is listed for this step.
(8) L-Cystathionine => L-Homocysteine. Reaction R01286. No gene is listed for this step.
(9) L-Homocysteine => L-Methionine. 5-Methyltetrahydrofolate + L-Homocysteine <=> Tetrahydrofolate + L-Methionine (R00946, EC 2.1.1.13). Catalysed by 5-methyltetrahydrofolate--homocysteine methyltransferase: metH (C1701_22480). Alternatively: 5-Methyltetrahydropteroyltri-L-glutamate + L-Homocysteine <=> Tetrahydropteroyltri-L-glutamate + L-Methionine (R04405, EC 2.1.1.14). Catalysed by 5-methyltetrahydropteroyltriglutamate--homocysteine methyltransferase: C1701_21915.

[Methionine salvage pathway (module M00034, partly present)]
(1) L-Methionine => S-Adenosyl-L-methionine. Reaction R00177 (C1701_03250), as in step 1 of module M00035.
(2) S-Adenosyl-L-methionine => S-Adenosylmethioninamine. S-Adenosyl-L-methionine + H+ <=> S-Adenosylmethioninamine + CO2 (R00178, EC 4.1.1.50). Catalysed by S-adenosylmethionine decarboxylase: speD (C1701_15450).
(3) S-Adenosylmethioninamine => 5'-Methylthioadenosine. Reaction R01920. No gene is listed for this step.
(4) 5'-Methylthioadenosine => 5-Methylthio-D-ribose. Reaction R01401. No gene is listed for this step.
(5) 5-Methylthio-D-ribose => S-Methyl-5-thio-D-ribose 1-phosphate. Reaction R04143. No gene is listed for this step.
Alternative to steps 4-5: 5'-Methylthioadenosine => S-Methyl-5-thio-D-ribose 1-phosphate. 5'-Methylthioadenosine + Orthophosphate <=> Adenine + S-Methyl-5-thio-D-ribose 1-phosphate (R01402, EC 2.4.2.28). Catalysed by purine-nucleoside/S-methyl-5'-thioadenosine phosphorylase / adenosine deaminase: C1701_20110.
(6) S-Methyl-5-thio-D-ribose 1-phosphate <=> S-Methyl-5-thio-D-ribulose 1-phosphate (R04420, EC 5.3.1.23). Catalysed by methylthioribose-1-phosphate isomerase: C1701_24865.
(7) S-Methyl-5-thio-D-ribulose 1-phosphate => 2,3-Diketo-5-methylthiopentyl-1-phosphate. S-Methyl-5-thio-D-ribulose 1-phosphate <=> 2,3-Diketo-5-methylthiopentyl-1-phosphate + H2O (R07392, EC 4.2.1.109). Catalysed by methylthioribulose-1-phosphate dehydratase: mtnB (C1701_24875).
(8) 2,3-Diketo-5-methylthiopentyl-1-phosphate => 2-Hydroxy-3-keto-5-methylthiopentenyl-1-phosphate. Reaction R07393. No gene is listed for this step.
(9) 2-Hydroxy-3-keto-5-methylthiopentenyl-1-phosphate => 1,2-Dihydroxy-5-(methylthio)pent-1-en-3-one. Reaction R07394. No gene is listed for this step.
Alternative to steps 8-9: 2,3-Diketo-5-methylthiopentyl-1-phosphate => 1,2-Dihydroxy-5-(methylthio)pent-1-en-3-one. 2,3-Diketo-5-methylthiopentyl-1-phosphate + H2O <=> 1,2-Dihydroxy-5-(methylthio)pent-1-en-3-one + Orthophosphate (R07395, EC 3.1.3.77). Catalysed by enolase-phosphatase E1: mtnC (C1701_24870).
(10) 1,2-Dihydroxy-5-(methylthio)pent-1-en-3-one => 4-Methylthio-2-oxobutanoic acid. 1,2-Dihydroxy-5-(methylthio)pent-1-en-3-one + Oxygen <=> 4-Methylthio-2-oxobutanoic acid + Formate (R07364, EC 1.13.11.54). Catalysed by 1,2-dihydroxy-3-keto-5-methylthiopentene dioxygenase: C1701_24880.
(11) 4-Methylthio-2-oxobutanoic acid => L-Methionine. Reaction R07396 or R12507. No gene is listed for this step.

[Further reactions]
L-Cystathionine <=> L-Cysteine. L-Cystathionine + H2O <=> L-Cysteine + Ammonia + 2-Oxobutanoate (R01001, EC 4.4.1.1). Catalysed by cystathionine gamma-lyase: C1701_06350.
O-Acetyl-L-serine + Hydrogen sulfide => L-Cysteine. O-Acetyl-L-serine + Hydrogen sulfide <=> L-Cysteine + Acetate (R00897, EC 2.5.1.47). Catalysed by cysteine synthase: C1701_20800.
5'-Methylthioadenosine => 5'-S-Methyl-5'-thioinosine. 5'-Methylthioadenosine + H2O <=> 5'-S-Methyl-5'-thioinosine + Ammonia (R09660, EC 3.5.4.31). Catalysed by 5-methylthioadenosine/S-adenosylhomocysteine deaminase: C1701_01965, C1701_20890, C1701_24375.
1,2-Dihydroxy-5-(methylthio)pent-1-en-3-one => 3-(Methylthio)propanoate. 1,2-Dihydroxy-5-(methylthio)pent-1-en-3-one + Oxygen <=> 3-(Methylthio)propanoate + Formate + CO (R07363, EC 1.13.11.53). Catalysed by 1,2-dihydroxy-3-keto-5-methylthiopentene dioxygenase: C1701_24880.
L-Homocysteine => L-Methionine. S-Methyl-L-methionine + L-Homocysteine <=> 2 L-Methionine (R11063, EC 2.1.1.10). Catalysed by homocysteine S-methyltransferase: C1701_03215.
S-Inosyl-L-homocysteine => S-Adenosyl-L-homocysteine. S-Adenosyl-L-homocysteine + H2O <=> S-Inosyl-L-homocysteine + Ammonia (R00193, EC 3.5.4.28). Catalysed by 5-methylthioadenosine/S-adenosylhomocysteine deaminase: C1701_01965, C1701_20890, C1701_24375.
O-Acetyl-L-homoserine => L-Homocysteine. O-Acetyl-L-homoserine + Thiosulfate + Thioredoxin + H+ <=> L-Homocysteine + Sulfite + Thioredoxin disulfide + Acetate (R02026). Catalysed by cystathionine gamma-synthase: C1701_25105, C1701_07880.
O-Acetyl-L-homoserine => L-Cystathionine. O-Acetyl-L-homoserine + L-Cysteine <=> L-Cystathionine + Acetate (R03217, EC 2.5.1.48). Catalysed by cystathionine gamma-synthase: C1701_25105, C1701_07880.
O-Succinyl-L-homoserine => 2-Oxobutanoate. O-Succinyl-L-homoserine + H2O <=> 2-Oxobutanoate + Succinate + Ammonia (R00999, EC 2.5.1.48). Catalysed by cystathionine gamma-synthase: C1701_25105, C1701_07880.
2-Oxobutanoate <=> (S)-2-Aminobutanoate. (S)-2-Aminobutanoate + 2-Oxoglutarate <=> 2-Oxobutanoate + L-Glutamate (R10991, EC 2.6.1.42). Catalysed by branched-chain amino acid aminotransferase: C1701_05645, C1701_15540, C1701_26625.
(S)-2-Aminobutanoate => gamma-L-Glutamyl-L-2-aminobutyrate. ATP + L-Glutamate + (S)-2-Aminobutanoate <=> ADP + Orthophosphate + gamma-L-Glutamyl-L-2-aminobutyrate (R10993, EC 6.3.2.2). Catalysed by glutamate---cysteine ligase: C1701_22025.
O-Succinyl-L-homoserine => L-Homocysteine. O-Succinyl-L-homoserine + Hydrogen sulfide <=> L-Homocysteine + Succinate (R01288, EC 2.5.1.48). Catalysed by cystathionine gamma-synthase: C1701_25105, C1701_07880.
L-Cysteine <=> Pyruvate. L-Cysteine + H2O <=> Hydrogen sulfide + Pyruvate + Ammonia (R00782, EC 4.4.1.1). Catalysed by cystathionine gamma-lyase: C1701_06350.
3-Sulfino-L-alanine => 3-Sulfinylpyruvate. 3-Sulfino-L-alanine + 2-Oxoglutarate <=> 3-Sulfinylpyruvate + L-Glutamate (R02619, EC 2.6.1.1). Catalysed by aspartate aminotransferase: C1701_13165.
Mercaptopyruvate => Pyruvate. Mercaptopyruvate + Thioredoxin <=> Hydrogen sulfide + Pyruvate + Thioredoxin disulfide (R03105, EC 2.8.1.2). Catalysed by thiosulfate/3-mercaptopyruvate sulfurtransferase: C1701_12155, C1701_04960.
L-Cysteine <=> Mercaptopyruvate. L-Cysteine + 2-Oxoglutarate <=> Mercaptopyruvate + Glutamate (R00896, EC 2.6.1.1). Catalysed by aspartate aminotransferase: C1701_13165.
L-Cysteate <=> 3-Sulfopyruvate. L-Cysteate + 2-Oxoglutarate <=> 3-Sulfopyruvate + L-Glutamate (R02433, EC 2.6.1.1). Catalysed by aspartate aminotransferase: C1701_13165.
L-Cystine => Thiocysteine. L-Cystine + H2O <=> Pyruvate + Ammonia + Thiocysteine (R02408, EC 4.4.1.1). Catalysed by cystathionine gamma-lyase: C1701_06350.
O-Phospho-L-serine <=> 3-Phosphonooxypyruvate. O-Phospho-L-serine + 2-Oxoglutarate <=> 3-Phosphonooxypyruvate + L-Glutamate (R04173, EC 2.6.1.52). Catalysed by phosphoserine aminotransferase: C1701_08705.
3-Phosphonooxypyruvate <=> 3-Phospho-D-glycerate. 3-Phospho-D-glycerate + NAD+ <=> 3-Phosphonooxypyruvate + NADH + H+ (R01513, EC 1.1.1.95). Catalysed by D-3-phosphoglycerate dehydrogenase / 2-oxoglutarate reductase: C1701_23195, C1701_02010, C1701_06465.
O-Phospho-L-serine => L-Cysteine. O-Phospho-L-serine + Hydrogen sulfide <=> L-Cysteine + Orthophosphate (R07274, EC 2.5.1.47). Catalysed by cysteine synthase: C1701_20800.
1-Aminocyclopropane-1-carboxylate => 2-Oxobutanoate. 1-Aminocyclopropane-1-carboxylate + H2O <=> 2-Oxobutanoate + Ammonia (R00997, EC 3.5.99.7). Catalysed by 1-aminocyclopropane-1-carboxylate deaminase: C1701_24920.
(2R)-3-Sulfolactate <=> 3-Sulfopyruvate. (2R)-3-Sulfolactate + NAD+ <=> 3-Sulfopyruvate + NADH + H+ (R07136, EC 1.1.1.37). Catalysed by malate dehydrogenase: mdh (C1701_13925).

[Compounds on the reference map, across all species]
S-Adenosyl-L-methionine; S-Adenosyl-L-homocysteine; Pyruvate; L-Alanine; L-Aspartate; Glutathione; Sulfate; L-Serine; L-Methionine; Sulfite; L-Cysteine; 2-Oxobutanoate; L-Homocysteine; 5'-Methylthioadenosine; 3-Phospho-D-glycerate; L-Homoserine; Hydrogen sulfide; Methanethiol; L-Aspartate 4-semialdehyde; L-Cystine; L-Cysteate; 3-Sulfino-L-alanine; D-Cysteine; Mercaptopyruvate; O-Acetyl-L-serine; O-Phospho-L-serine; O-Acetyl-L-homoserine; O-Phospho-L-homoserine; O-Succinyl-L-homoserine; S-Adenosylmethioninamine; 4-Methylthio-2-oxobutanoic acid; 1-Aminocyclopropane-1-carboxylate; L-Homocystine; Thiocysteine; Dehydroalanine; L-Cystathionine; (S)-2-Aminobutanoate; L-Methionine S-oxide; 4-Phospho-L-aspartate; 5-Methylthio-D-ribose; N-Formylmethionine; 3-Phosphonooxypyruvate; S-Inosyl-L-homocysteine; S-Ribosyl-L-homocysteine; S-Methyl-5-thio-D-ribose 1-phosphate; S-Methyl-5-thio-D-ribulose 1-phosphate; Nicotianamine; Aminoacyl-L-methionine; S-Glutathionyl-L-cysteine; 3-Sulfinylpyruvate; 3-Sulfopyruvate; 3-Mercaptolactate; S-Sulfo-L-cysteine; Ethylene; 3-(Methylthio)propanoate; Sulfur dioxide; 1-Deoxy-D-xylulose 5-phosphate; HSO3-; (S)-3-Sulfolactate; (2R)-3-Sulfolactate; 1,2-Dihydroxy-5-(methylthio)pent-1-en-3-one; 2,3-Diketo-5-methylthiopentyl-1-phosphate; 2-Hydroxy-3-keto-5-methylthiopentenyl-1-phosphate; N-Acyl-L-homoserine lactone; 5'-S-Methyl-5'-thioinosine; gamma-L-Glutamyl-L-2-aminobutyrate; Ophthalmate; S-Methyl-1-thio-D-xylulose 5-phosphate

[Modules complete in this genome]
Methionine degradation (M00035)
Cysteine biosynthesis, homocysteine + serine => cysteine (M00338)

[Related pathways]
Glycolysis / Gluconeogenesis; Alanine, aspartate and glutamate metabolism; Glycine, serine and threonine metabolism; Valine, leucine and isoleucine biosynthesis; Taurine and hypotaurine metabolism; Glutathione metabolism; Pyruvate metabolism; Propanoate metabolism; Pantothenate and CoA biosynthesis; Terpenoid backbone biosynthesis; Sulfur metabolism
